One subsystem of SRR9274673.asm1 (Gibbons-Lab/2021_microbiome_course_data), a genome-scale metabolic model of an organism or community that the file does not name: 7 reactions and 3 genes.
The model file names no subsystems; reactions are grouped by the subsystem or pathway that their identifiers have in BiGG, VMH, KEGG or MetaCyc, so a group may be only a fragment of its pathway.

reaction | equation | compartment | EC | gene rule | PMID
Benzoate CoA ligase | ATP + Benzoate + CoA + 4 H+ -> AMP + Benzoyl-CoA + Diphosphate | cytosol | 6.2.1.25 | k141_178_42 | -
Benzoylsuccinyl-CoA thiolase | CoA + 4 H+ + O-Succinylbenzoyl-CoA <-> Benzoyl-CoA + Succinyl-CoA | cytosol | - | - | -
Succinyl:benzoate CoA transferase | Benzoate + 4 H+ + Succinyl-CoA <-> Benzoyl-CoA + Succinate | cytosol | - | k141_49_57 | -
Succinyl:4-hydroxybenzoate CoA transferase | 4-Hydroxybenzoate + Succinyl-CoA <-> 4 hydroxybenoyl CoA + Succinate | cytosol | - | k141_49_57 | -
2-[hydroxy(phenyl)methyl]-succinyl-CoA dehydrogenase | (Hydroxymethylphenyl)succinyl-CoA + NAD+ <-> H+ + NADH + O-Succinylbenzoyl-CoA | cytosol | - | k141_133_154 | -
4-hydroxybenzaldehyde dehydrogenase | 4-Hydroxybenzaldehyde + H2O + NAD+ <-> 4-Hydroxybenzoate + 2 H+ + NADH | cytosol | 1.2.1.28, 1.2.1.64 | - | -
4-hydroxybenzoate--coenzyme A ligase | 4-Hydroxybenzoate + ATP + CoA -> 4 hydroxybenoyl CoA + AMP + Diphosphate | cytosol | 6.2.1.27 | k141_178_42 | -

Genes: k141_178_42, k141_133_154, k141_49_57

Subsystem: Aromatic Compound degradation